AGORA2 Salmonella enterica subsp enterica serovar Agona str 69 H 06: Miscellaneous
Organism: Salmonella enterica subsp enterica serovar Agona str 69 H 06
17 reactions and 29 genes.

reaction | equation | compartment | EC | gene rule | PMID
AAPAT: ADP:alpha-D-aldose-1-phosphate adenylyltransferase | ADP + beta-L-Aldose 1-phosphate <-> ADP-aldose + phosphate | cytosol | - | WP_001092269.1 | -
AMDH: Amide hydrolase | Amide + H2O <-> R total + Ammonium | cytosol | - | SA69_RS21925 or WP_000789870.1 | -
CSDPGS: cyclic 2,3-diphosphoglycerate synthase | 2,3-bisphosphonato-D-glycerate(5-) + ATP + H+ <-> ADP + Cyclic 2,3-bisphospho-D-glycerate + phosphate | cytosol | - | SA69_RS11015 or WP_001219244.1 | -
GLYALDPP: D-Glyceraldehyde 3-phosphate phosphatase | L-arginine + Glyceraldehyde 3-phosphate <-> H+ + L-N2-(2-Carboxyethyl)arginine + phosphate | cytosol | - | SA69_RS12280 or WP_000357288.1 | -
H2CO3D: Carboxylic Acid Dissociation | CO2 + H2O <-> H+ + Bicarbonate | cytosol | 4.2.1.1 | SA69_RS15955 or WP_000651591.1 | -
HMR_9492: Peptidylproline Cis-Trans-Isomerase | Peptidylproline-(Omega=0) <-> Peptidylproline-(Omega=180) | cytosol | 5.2.1.8 | WP_000861341.1 or WP_010835423.1 or WP_000969432.1_B or WP_000969432.1_A | -
HMR_9522: Aminoacyl-tRNA Aminoacylhydrolase | N-Substituted-Aminoacyl-tRNA + H2O -> N-Substituted-Amino-Acid + tRNA | cytosol | 3.1.1.29 | SA69_RS22125 | -
HMR_9549: S-Adenosyl-L-Methionine:2- (3-Carboxy-3-Aminopropyl)-L-Histidine Methyltransferase | Peptide-2-[3-Carboxy-3-(Methylammonio)Propyl]-L-Histidine + S-Adenosyl-L-homocysteine + H+ <-> Peptide-2-(3-Carboxy-3-Aminopropyl)-L-Histidine + S-Adenosyl-L-methionine | cytosol | 2.1.1.98 | WP_000068738.1 | -
OACL: 2-Oxo-acid carboxy-lyase | 2-Oxocarboxylate + H+ <-> Aldehyde + CO2 | cytosol | - | SA69_RS27150 | -
POHNADOR: primary_alcohol:NAD+ oxidoreductase | Primary alcohol + NAD+ <-> Aldehyde + H+ + NADH | cytosol | - | SA69_RS19240 or WP_000864936.1 or WP_000152567.1 or SA69_RS26805 or SA69_RS24830 | -
OHNADOR: alcohol:NAD+ oxidoreductase | 2-Hydroxymethylnaphthalene + NAD+ <-> 2-Naphthaldehyde + H+ + NADH | cytosol | - | SA69_RS24830 or WP_000864936.1 or SA69_RS19240 or WP_000152567.1 or SA69_RS26805 | -
OHOR: alcohol:NAD+ oxidoreductase | 1-Hydroxymethylnaphthalene + NAD+ <-> 1-Naphthaldehyde + H+ + NADH | cytosol | - | SA69_RS24830 or WP_000152567.1 or SA69_RS26805 or SA69_RS19240 or WP_000864936.1 | -
OPMEPH: Orthophosphoric-monoester phosphohydrolase (alkaline optimum) | H2O + Phosphate monoester <-> H+ + alcohol + phosphate | cytosol | - | WP_000985574.1 | -
PDT: NAD+:peptide-diphthamide N-(ADP-D-ribosyl)transferase | NAD+ + Peptide diphthamide <-> H+ + Nicotinamide + Peptide N-(ADP-D-ribosyl)diphthamide | cytosol | - | WP_000477840.1 or SA69_RS23520 | -
PPH: [Acetyl-CoA carboxylase] phosphate phosphohydrolase | [Acetyl-CoA carboxylase] phosphate + H2O <-> [Acetyl-CoA carboxylase] + H+ + phosphate | cytosol | - | WP_010835398.1 | -
PRDX: Peroxidase (Multiple Substrates) | Hydrogen peroxide + methanol -> formaldehyde + 2 H2O | cytosol | 1.11.1.21, 1.11.1.6, 1.11.1.7 | (SA69_RS18390 or SA69_RS21890 or WP_000019105.1) or (SA69_RS21890 or WP_000244731.1) | -
SOHOR: Secondary_alcohol:NAD+ oxidoreductase | Secondary alcohol + NAD+ <-> H+ + Ketone + NADH | cytosol | - | SA69_RS24830 or SA69_RS19240 or WP_000864936.1 or SA69_RS26805 or WP_000152567.1 | -